Pathway: Glycolysis / Gluconeogenesis - Listeria monocytogenes FSL R2-561
KEGG pathway lmg00010
Organism: Listeria monocytogenes FSL R2-561 (Prokaryotes > Bacteria > Bacilli > Listeria)
Projected from a reference pathway through KEGG orthologs, so not all of it need apply to this organism.
Class: Metabolism > Carbohydrate metabolism

Glycolysis is the process of converting glucose into pyruvate and generating small amounts of ATP (energy) and NADH (reducing power). It is a central pathway that produces important precursor metabolites: six-carbon compounds of glucose-6P and fructose-6P and three-carbon compounds of glycerone-P, glyceraldehyde-3P, glycerate-3P, phosphoenolpyruvate, and pyruvate. Acetyl-CoA, another important precursor metabolite, is produced by oxidative decarboxylation of pyruvate. When the enzyme genes of this pathway are examined in completely sequenced genomes, the reaction steps of three-carbon compounds from glycerone-P to pyruvate form a conserved core module, which is found in almost all organisms and which sometimes contains operon structures in bacterial genomes. Gluconeogenesis is a synthesis pathway of glucose from noncarbohydrate precursors. It is essentially a reversal of glycolysis with minor variations of alternative paths.

Glycolysis (Embden-Meyerhof pathway), glucose => pyruvate (module M00001, complete in this genome)
1) alpha-D-Glucose => alpha-D-Glucose 6-phosphate. ATP + alpha-D-Glucose <=> ADP + alpha-D-Glucose 6-phosphate (R01786, EC 2.7.1.2). Catalysed by glucokinase: LMKG_00880.
2) alpha-D-Glucose 6-phosphate <=> D-Fructose 6-phosphate (R13199, EC 5.3.1.9). Catalysed by glucose-6-phosphate isomerase: LMKG_03048.
3) D-Fructose 6-phosphate => D-Fructose 1,6-bisphosphate. ATP + D-Fructose 6-phosphate <=> ADP + D-Fructose 1,6-bisphosphate (R00756, EC 2.7.1.11). Catalysed by 6-phosphofructokinase 1: LMKG_00637.
4) D-Fructose 1,6-bisphosphate <=> Glycerone phosphate + D-Glyceraldehyde 3-phosphate (R01068, EC 4.1.2.13). Catalysed by fructose-bisphosphate aldolase, class II: LMKG_01554, LMKG_00182, LMKG_00181.
5) Glycerone phosphate <=> D-Glyceraldehyde 3-phosphate. D-Glyceraldehyde 3-phosphate <=> Glycerone phosphate (R01015, EC 5.3.1.1). Catalysed by triosephosphate isomerase (TIM): LMKG_02679, LMKG_01568.
6) D-Glyceraldehyde 3-phosphate <=> 3-Phospho-D-glyceroyl phosphate. D-Glyceraldehyde 3-phosphate + Orthophosphate + NAD+ <=> 3-Phospho-D-glyceroyl phosphate + NADH + H+ (R01061, EC 1.2.1.12). Catalysed by glyceraldehyde 3-phosphate dehydrogenase (phosphorylating): LMKG_02677.
7) 3-Phospho-D-glyceroyl phosphate <=> 3-Phospho-D-glycerate. ATP + 3-Phospho-D-glycerate <=> ADP + 3-Phospho-D-glyceroyl phosphate (R01512, EC 2.7.2.3). Catalysed by phosphoglycerate kinase: LMKG_02678.
8) 3-Phospho-D-glycerate <=> 2-Phospho-D-glycerate. 2-Phospho-D-glycerate <=> 3-Phospho-D-glycerate (R01518, EC 5.4.2.11, 5.4.2.12). Catalysed by 2,3-bisphosphoglycerate-dependent phosphoglycerate mutase: LMKG_00104; 2,3-bisphosphoglycerate-independent phosphoglycerate mutase: LMKG_02680.
9) 2-Phospho-D-glycerate <=> Phosphoenolpyruvate. 2-Phospho-D-glycerate <=> Phosphoenolpyruvate + H2O (R00658, EC 4.2.1.11). Catalysed by enolase 1/2/3: LMKG_02681.
10) Phosphoenolpyruvate => Pyruvate. ATP + Pyruvate <=> ADP + Phosphoenolpyruvate (R00200, EC 2.7.1.40). Catalysed by pyruvate kinase: LMKG_00638.

Pyruvate oxidation, pyruvate => acetyl-CoA (module M00307, complete in this genome)
1) Pyruvate + Thiamin diphosphate => 2-(alpha-Hydroxyethyl)thiamine diphosphate. Pyruvate + Thiamin diphosphate <=> 2-(alpha-Hydroxyethyl)thiamine diphosphate + CO2 (R00014, EC 1.2.4.1). Catalysed by pyruvate dehydrogenase E1 component subunit alpha: LMKG_01870; pyruvate dehydrogenase E1 component subunit beta: LMKG_01869.
2) 2-(alpha-Hydroxyethyl)thiamine diphosphate + Enzyme N6-(lipoyl)lysine <=> [Dihydrolipoyllysine-residue acetyltransferase] S-acetyldihydrolipoyllysine + Thiamin diphosphate (R03270, EC 1.2.4.1). Catalysed by pyruvate dehydrogenase E1 component subunit alpha: LMKG_01870; pyruvate dehydrogenase E1 component subunit beta: LMKG_01869.
3) [Dihydrolipoyllysine-residue acetyltransferase] S-acetyldihydrolipoyllysine <=> Acetyl-CoA + Enzyme N6-(dihydrolipoyl)lysine. Acetyl-CoA + Enzyme N6-(dihydrolipoyl)lysine <=> CoA + [Dihydrolipoyllysine-residue acetyltransferase] S-acetyldihydrolipoyllysine (R02569, EC 2.3.1.12). Catalysed by pyruvate dehydrogenase E2 component (dihydrolipoyllysine-residue acetyltransferase): LMKG_01868.
* Alternative to steps 1-3: Pyruvate => Acetyl-CoA. Pyruvate + CoA + NAD+ <=> Acetyl-CoA + CO2 + NADH + H+ (R00209, EC 1.2.1.104). Catalysed by pyruvate dehydrogenase E1 component subunit alpha: LMKG_01870; pyruvate dehydrogenase E1 component subunit beta: LMKG_01869; dihydrolipoyl dehydrogenase: LMKG_01867, LMKG_00847; pyruvate dehydrogenase E2 component (dihydrolipoyllysine-residue acetyltransferase): LMKG_01868. Alternatively: 2 Reduced ferredoxin + Acetyl-CoA + CO2 + 2 H+ <=> 2 Oxidized ferredoxin + Pyruvate + CoA (R01196, EC 1.2.7.1). Catalysed by pyruvate-ferredoxin/flavodoxin oxidoreductase: LMKG_02470. Alternatively: Pyruvate + CoA + Oxidized flavodoxin <=> Acetyl-CoA + CO2 + Reduced flavodoxin (R10866, EC 1.2.8.1). Catalysed by pyruvate-ferredoxin/flavodoxin oxidoreductase: LMKG_02470.
4) Enzyme N6-(dihydrolipoyl)lysine <=> Enzyme N6-(lipoyl)lysine. Enzyme N6-(dihydrolipoyl)lysine + NAD+ <=> Enzyme N6-(lipoyl)lysine + NADH + H+ (R07618, EC 1.8.1.4). Catalysed by dihydrolipoyl dehydrogenase: LMKG_01867, LMKG_00847.

Further reactions
* D-Fructose 1,6-bisphosphate => D-Fructose 6-phosphate. D-Fructose 1,6-bisphosphate + H2O <=> D-Fructose 6-phosphate + Orthophosphate (R00762, EC 3.1.3.11). Catalysed by fructose-1,6-bisphosphatase III: LMKG_02469.
* alpha-D-Glucose <=> beta-D-Glucose (R01602, EC 5.1.3.3). Catalysed by aldose 1-epimerase: LMKG_02562.
* beta-D-Glucose => beta-D-Glucose 6-phosphate. ATP + beta-D-Glucose <=> ADP + beta-D-Glucose 6-phosphate (R01600, EC 2.7.1.2). Catalysed by glucokinase: LMKG_00880.
* alpha-D-Glucose 6-phosphate <=> beta-D-Glucose 6-phosphate (R02739, EC 5.3.1.9). Catalysed by glucose-6-phosphate isomerase: LMKG_03048.
* alpha-D-Glucose 6-phosphate <=> beta-D-Fructose 6-phosphate (R02740, EC 5.3.1.9). Catalysed by glucose-6-phosphate isomerase: LMKG_03048.
* Pyruvate <=> Phosphoenolpyruvate. ATP + Pyruvate + Orthophosphate <=> AMP + Phosphoenolpyruvate + Diphosphate (R00206, EC 2.7.9.1). Catalysed by pyruvate, orthophosphate dikinase: LMKG_00471.
* Acetate => Acetyl-CoA. ATP + Acetate + CoA <=> AMP + Diphosphate + Acetyl-CoA (R00235, EC 6.2.1.1). Catalysed by acetyl-CoA synthetase: LMKG_02118.
* (S)-Lactate <=> Pyruvate. (S)-Lactate + NAD+ <=> Pyruvate + NADH + H+ (R00703, EC 1.1.1.27). Catalysed by L-lactate dehydrogenase: LMKG_03146, LMKG_02970, LMKG_00677.
* Ethanol <=> Acetaldehyde. Ethanol + NAD+ <=> Acetaldehyde + NADH + H+ (R00754, EC 1.1.1.1). Catalysed by acetaldehyde dehydrogenase / alcohol dehydrogenase: LMKG_00566.
* D-Glucose 1-phosphate <=> alpha-D-Glucose 6-phosphate (R00959, EC 5.4.2.2). Catalysed by phosphoglucomutase: LMKG_02563.
* D-Glucose => alpha-D-Glucose 6-phosphate. Protein N(pi)-phospho-L-histidine + D-Glucose <=> Protein histidine + alpha-D-Glucose 6-phosphate (R02738, EC 2.7.1.199). Catalysed by sugar PTS system EIIA component: LMKG_01907.
* Salicin => Salicin 6-phosphate. Protein N(pi)-phospho-L-histidine + Salicin <=> Protein histidine + Salicin 6-phosphate (R04394, EC 2.7.1.-). Catalysed by sugar PTS system EIIA component: LMKG_01907.
* Salicin 6-phosphate => beta-D-Glucose 6-phosphate. Salicin 6-phosphate + H2O <=> Salicyl alcohol + beta-D-Glucose 6-phosphate (R05134, EC 3.2.1.86). Catalysed by 6-phospho-beta-glucosidase: LMKG_01360, LMKG_01375; 6-phospho-beta-glucosidase: LMKG_02314, LMKG_03153, LMKG_01652, LMKG_01663, LMKG_02076, LMKG_01320, LMKG_01138, LMKG_02374, LMKG_02066.
* Arbutin => Arbutin 6-phosphate. Protein N(pi)-phospho-L-histidine + Arbutin <=> Protein histidine + Arbutin 6-phosphate (R05132, EC 2.7.1.-). Catalysed by sugar PTS system EIIA component: LMKG_01907.
* Arbutin 6-phosphate => beta-D-Glucose 6-phosphate. Arbutin 6-phosphate + H2O <=> Hydroquinone + beta-D-Glucose 6-phosphate (R05133, EC 3.2.1.86). Catalysed by 6-phospho-beta-glucosidase: LMKG_01360, LMKG_01375; 6-phospho-beta-glucosidase: LMKG_02314, LMKG_03153, LMKG_01652, LMKG_01663, LMKG_02076, LMKG_01320, LMKG_01138, LMKG_02374, LMKG_02066.

Modules complete in this genome
* Glycolysis, core module involving three-carbon compounds (M00002)
* Glycolysis (Embden-Meyerhof pathway), glucose => pyruvate (M00001)
* Pyruvate oxidation, pyruvate => acetyl-CoA (M00307)
